Ectocarpus_Saccharina_orthofinder (natJimenez/eukaryo_methods): bacteriochlorophyll b biosynthesis
Organism: an organism or community that the file does not name
4 reactions and 2 genes.

reaction | equation | compartment | EC | gene rule | PMID
RXN-17480: bacteriohlorophyll b synthase | bacteriochlorophyllide b + geranylgeranyl diphosphate + H+ => geranylgeranyl bacteriochlorophyllide b + diphosphate | cytosol | - | CBJ27235.1 | -
RXN-17481 | geranylgeranyl bacteriochlorophyllide b + NADPH + H+ => NADP+ + dihydrogeranylgeranyl bacteriochlorophyllide b | cytosol | - | CBJ30916.1 | -
RXN-17484 | dihydrogeranylgeranyl bacteriochlorophyllide b + NADPH + H+ => NADP+ + tetrahydrogeranylgeranyl bacteriochlorophyllide b | cytosol | - | CBJ30916.1 | -
RXN-17482 | H+ + tetrahydrogeranylgeranyl bacteriochlorophyllide b + NADPH => bacteriochlorophyll b + NADP+ | cytosol | - | CBJ30916.1 | -